Cell Envelope Biosynthesis in Escherichia coli str. K-12 substr. MG1655
Subsystem of iCH360red (marco-corrao/iCH360), a genome-scale metabolic model of Escherichia coli str. K-12 substr. MG1655. It holds 48 reactions and 7 genes.
The model file names no subsystems; reactions are grouped by the subsystem or pathway that their identifiers have in BiGG, VMH, KEGG or MetaCyc, so a group may be only a fragment of its pathway.

reaction | equation | compartment | EC | gene rule | PMID
3-oxoacyl-[acyl-carrier-protein] reductase (n-C4:0) | Acetoacetyl-ACP + H+ + NADPH <-> (3R)-3-Hydroxyacyl-[acyl-carrier protein] + NADP+ | cytosol | 1.1.1.100 | fabG | -
3-hydroxyacyl-[acyl-carrier-protein] dehydratase (n-C4:0) | (3R)-3-Hydroxyacyl-[acyl-carrier protein] -> But-2-enoyl-[acyl-carrier protein] + H2O | cytosol | 4.2.1.58 | fabZ or fabA | -
Enoyl-[acyl-carrier-protein] reductase (NADH) (n-C4:0) | But-2-enoyl-[acyl-carrier protein] + H+ + NADH -> Butyryl-ACP (n-C4:0ACP) + NAD+ | cytosol | 2.3.1.- | fabI | -
3-oxoacyl-[acyl-carrier-protein] synthase (n-C6:0) | Butyryl-ACP (n-C4:0ACP) + H+ + Malonyl-[acyl-carrier protein] -> 3-Oxohexanoyl-[acyl-carrier protein] + Acyl carrier protein + CO2 | cytosol | 2.3.1.86 | (fabF and acpP) or (fabB and acpP) | -
3-oxoacyl-[acyl-carrier-protein] reductase (n-C6:0) | 3-Oxohexanoyl-[acyl-carrier protein] + H+ + NADPH <-> (R)-3-Hydroxyhexanoyl-[acyl-carrier protein] + NADP+ | cytosol | 2.3.1.86, 2.3.1.-, 2.3.1.85, 1.1.1.100 | fabG | -
3-hydroxyacyl-[acyl-carrier-protein] dehydratase (n-C6:0) | (R)-3-Hydroxyhexanoyl-[acyl-carrier protein] -> H2O + Trans-Hex-2-enoyl-[acyl-carrier protein] | cytosol | 2.3.1.85, 4.2.1.58, 2.3.1.86, 4.2.1.59, 2.3.1.- | fabZ or fabA | -
Enoyl-[acyl-carrier-protein] reductase (NADH) (n-C6:0) | H+ + NADH + Trans-Hex-2-enoyl-[acyl-carrier protein] -> Hexanoyl-ACP (n-C6:0ACP) + NAD+ | cytosol | 2.3.1.- | fabI | -
3-oxoacyl-[acyl-carrier-protein] synthase (n-C8:0) | H+ + Hexanoyl-ACP (n-C6:0ACP) + Malonyl-[acyl-carrier protein] -> 3-Oxooctanoyl-[acyl-carrier protein] + Acyl carrier protein + CO2 | cytosol | 2.3.1.86 | (fabF and acpP) or (fabB and acpP) | -
3-oxoacyl-[acyl-carrier-protein] reductase (n-C8:0) | 3-Oxooctanoyl-[acyl-carrier protein] + H+ + NADPH <-> (R)-3-Hydroxyoctanoyl-[acyl-carrier protein] + NADP+ | cytosol | 2.3.1.86, 2.3.1.-, 2.3.1.85, 1.1.1.100 | fabG | -
3-hydroxyacyl-[acyl-carrier-protein] dehydratase (n-C8:0) | (R)-3-Hydroxyoctanoyl-[acyl-carrier protein] -> H2O + Trans-Oct-2-enoyl-[acyl-carrier protein] | cytosol | 2.3.1.85, 4.2.1.58, 2.3.1.86, 4.2.1.61, 4.2.1.59, 2.3.1.- | fabZ or fabA | -
Enoyl-[acyl-carrier-protein] reductase (NADH) (n-C8:0) | H+ + NADH + Trans-Oct-2-enoyl-[acyl-carrier protein] -> NAD+ + Octanoyl-ACP (n-C8:0ACP) | cytosol | 2.3.1.- | fabI | -
3-oxoacyl-[acyl-carrier-protein] synthase (n-C10:0) | H+ + Malonyl-[acyl-carrier protein] + Octanoyl-ACP (n-C8:0ACP) -> 3-Oxodecanoyl-[acyl-carrier protein] + Acyl carrier protein + CO2 | cytosol | 2.3.1.86 | (fabF and acpP) or (fabB and acpP) | -
3-oxoacyl-[acyl-carrier-protein] reductase (n-C10:0) | 3-Oxodecanoyl-[acyl-carrier protein] + H+ + NADPH <-> (R)-3-Hydroxydecanoyl-[acyl-carrier protein] + NADP+ | cytosol | 2.3.1.86, 2.3.1.-, 2.3.1.85, 1.1.1.100 | fabG | -
3-hydroxyacyl-[acyl-carrier-protein] dehydratase (n-C10:0) | (R)-3-Hydroxydecanoyl-[acyl-carrier protein] -> H2O + Trans-Dec-2-enoyl-[acyl-carrier protein] | cytosol | 2.3.1.85, 4.2.1.58, 4.2.1.60, 2.3.1.86, 4.2.1.61, 4.2.1.59, 2.3.1.- | fabZ or fabA | -
Trans-2-decenoyl-ACP isomerase | Trans-Dec-2-enoyl-[acyl-carrier protein] <-> Cis-dec-3-enoyl-[acyl-carrier protein] (n-C10:1) | cytosol | - | fabA | -
3-oxoacyl-[acyl-carrier-protein] synthase (n-C12:1) | Cis-dec-3-enoyl-[acyl-carrier protein] (n-C10:1) + H+ + Malonyl-[acyl-carrier protein] -> 3-oxo-cis-dodec-5-enoyl-[acyl-carrier protein] + Acyl carrier protein + CO2 | cytosol | 2.3.1.41 | fabB and acpP | -
3-oxoacyl-[acyl-carrier-protein] reductase (n-C12:1) | 3-oxo-cis-dodec-5-enoyl-[acyl-carrier protein] + H+ + NADPH -> (R)-3-hydroxy-cis-dodec-5-enoyl-[acyl-carrier protein] + NADP+ | cytosol | 1.1.1.100 | fabG | -
3-hydroxyacyl-[acyl-carrier-protein] dehydratase (n-C12:1) | (R)-3-hydroxy-cis-dodec-5-enoyl-[acyl-carrier protein] -> H2O + Trans-3-cis-5-dodecenoyl-[acyl-carrier protein] | cytosol | 4.2.1.61 | fabZ | -
Enoyl-[acyl-carrier-protein] reductase (NADH) (n-C12:1) | H+ + NADH + Trans-3-cis-5-dodecenoyl-[acyl-carrier protein] -> Cis-dodec-5-enoyl-[acyl-carrier protein] (n-C12:1) + NAD+ | cytosol | 1.3.1.9 | fabI | -
3-oxoacyl-[acyl-carrier-protein] synthase (n-C14:1) | Cis-dodec-5-enoyl-[acyl-carrier protein] (n-C12:1) + H+ + Malonyl-[acyl-carrier protein] -> 3-oxo-cis-myristol-7-eoyl-[acyl-carrier protein] + Acyl carrier protein + CO2 | cytosol | 2.3.1.41 | fabB and acpP | -
3-oxoacyl-[acyl-carrier-protein] reductase (n-C14:1) | 3-oxo-cis-myristol-7-eoyl-[acyl-carrier protein] + H+ + NADPH -> (R)-3-hydroxy-cis-myristol-7-eoyl-[acyl-carrier protein] + NADP+ | cytosol | 1.1.1.100 | fabG | -
3-hydroxyacyl-[acyl-carrier-protein] dehydratase (n-C14:1) | (R)-3-hydroxy-cis-myristol-7-eoyl-[acyl-carrier protein] -> H2O + Trans-3-cis-7-myristoleoyl-[acyl-carrier protein] | cytosol | 4.2.1.61 | fabZ | -
Enoyl-[acyl-carrier-protein] reductase (NADH) (n-C14:1) | H+ + NADH + Trans-3-cis-7-myristoleoyl-[acyl-carrier protein] -> NAD+ + Cis-tetradec-7-enoyl-[acyl-carrier protein] (n-C14:1) | cytosol | 1.3.1.9 | fabI | -
3-oxoacyl-[acyl-carrier-protein] synthase (n-C16:1) | H+ + Malonyl-[acyl-carrier protein] + Cis-tetradec-7-enoyl-[acyl-carrier protein] (n-C14:1) -> 3-oxo-cis-palm-9-eoyl-[acyl-carrier protein] + Acyl carrier protein + CO2 | cytosol | 2.3.1.41 | fabB and acpP | -
3-oxoacyl-[acyl-carrier-protein] reductase (n-C16:1) | 3-oxo-cis-palm-9-eoyl-[acyl-carrier protein] + H+ + NADPH -> (R)-3-hydroxy-cis-palm-9-eoyl-[acyl-carrier protein] + NADP+ | cytosol | 1.1.1.100 | fabG | -
3-hydroxyacyl-[acyl-carrier-protein] dehydratase (n-C16:1) | (R)-3-hydroxy-cis-palm-9-eoyl-[acyl-carrier protein] -> H2O + Trans-3-cis-9-palmitoleoyl-[acyl-carrier protein] | cytosol | 4.2.1.61 | fabZ | -
Enoyl-[acyl-carrier-protein] reductase (NADH) (n-C16:1) | H+ + NADH + Trans-3-cis-9-palmitoleoyl-[acyl-carrier protein] -> Cis-hexadec-9-enoyl-[acyl-carrier protein] (n-C16:1) + NAD+ | cytosol | 1.3.1.9 | fabI | -
3-oxoacyl-[acyl-carrier-protein] synthase (n-C18:1) | H+ + Cis-hexadec-9-enoyl-[acyl-carrier protein] (n-C16:1) + Malonyl-[acyl-carrier protein] -> 3-oxo-cis-vacc-11-enoyl-[acyl-carrier protein] + Acyl carrier protein + CO2 | cytosol | 2.3.1.179 | (fabF and acpP) or (fabB and acpP) | -
3-oxoacyl-[acyl-carrier-protein] reductase (n-C18:1) | 3-oxo-cis-vacc-11-enoyl-[acyl-carrier protein] + H+ + NADPH -> (R)-3-hydroxy-cis-vacc-11-enoyl-[acyl-carrier protein] + NADP+ | cytosol | 1.1.1.100 | fabG | -
3-hydroxyacyl-[acyl-carrier-protein] dehydratase (n-C18:1) | (R)-3-hydroxy-cis-vacc-11-enoyl-[acyl-carrier protein] -> H2O + Trans-3-cis-11-vacceoyl-[acyl-carrier protein] | cytosol | 4.2.1.61 | fabZ | -
Enoyl-[acyl-carrier-protein] reductase (NADH) (n-C18:1) | H+ + NADH + Trans-3-cis-11-vacceoyl-[acyl-carrier protein] -> NAD+ + Cis-octadec-11-enoyl-[acyl-carrier protein] (n-C18:1) | cytosol | 1.3.1.9 | fabI | -
Enoyl-[acyl-carrier-protein] reductase (NADH) (n-C10:0) | H+ + NADH + Trans-Dec-2-enoyl-[acyl-carrier protein] -> Decanoyl-ACP (n-C10:0ACP) + NAD+ | cytosol | 2.3.1.- | fabI | -
3-oxoacyl-[acyl-carrier-protein] synthase (n-C12:0) | Decanoyl-ACP (n-C10:0ACP) + H+ + Malonyl-[acyl-carrier protein] -> 3-Oxododecanoyl-[acyl-carrier protein] + Acyl carrier protein + CO2 | cytosol | 2.3.1.86 | (fabF and acpP) or (fabB and acpP) | -
3-oxoacyl-[acyl-carrier-protein] reductase (n-C12:0) | 3-Oxododecanoyl-[acyl-carrier protein] + H+ + NADPH <-> (R)-3-Hydroxydodecanoyl-[acyl-carrier protein] + NADP+ | cytosol | 2.3.1.86, 2.3.1.-, 2.3.1.85, 1.1.1.100 | fabG | -
3-hydroxyacyl-[acyl-carrier-protein] dehydratase (n-C12:0) | (R)-3-Hydroxydodecanoyl-[acyl-carrier protein] -> H2O + Trans-Dodec-2-enoyl-[acyl-carrier protein] | cytosol | 2.3.1.85, 4.2.1.58, 4.2.1.60, 2.3.1.86, 4.2.1.61, 4.2.1.59, 2.3.1.- | fabZ or fabA | -
Enoyl-[acyl-carrier-protein] reductase (NADH) (n-C12:0) | H+ + NADH + Trans-Dodec-2-enoyl-[acyl-carrier protein] -> Dodecanoyl-ACP (n-C12:0ACP) + NAD+ | cytosol | 2.3.1.- | fabI | -
3-oxoacyl-[acyl-carrier-protein] synthase (n-C14:0) | Dodecanoyl-ACP (n-C12:0ACP) + H+ + Malonyl-[acyl-carrier protein] -> 3-Oxotetradecanoyl-[acyl-carrier protein] + Acyl carrier protein + CO2 | cytosol | 2.3.1.86 | (fabF and acpP) or (fabB and acpP) | -
3-oxoacyl-[acyl-carrier-protein] reductase (n-C14:0) | 3-Oxotetradecanoyl-[acyl-carrier protein] + H+ + NADPH <-> (R)-3-Hydroxytetradecanoyl-[acyl-carrier protein] + NADP+ | cytosol | 2.3.1.86, 2.3.1.-, 2.3.1.85, 1.1.1.100 | fabG | -
3-hydroxyacyl-[acyl-carrier-protein] dehydratase (n-C14:0) | (R)-3-Hydroxytetradecanoyl-[acyl-carrier protein] -> H2O + Trans-Tetradec-2-enoyl-[acyl-carrier protein] | cytosol | 2.3.1.85, 2.3.1.86, 4.2.1.61, 4.2.1.59, 2.3.1.- | fabZ or fabA | -
Enoyl-[acyl-carrier-protein] reductase (NADH) (n-C14:0) | H+ + NADH + Trans-Tetradec-2-enoyl-[acyl-carrier protein] -> Myristoyl-ACP (n-C14:0ACP) + NAD+ | cytosol | 2.3.1.- | fabI | -
3-oxoacyl-[acyl-carrier-protein] synthase (n-C16:0) | H+ + Malonyl-[acyl-carrier protein] + Myristoyl-ACP (n-C14:0ACP) -> 3-Oxohexadecanoyl-[acyl-carrier protein] + Acyl carrier protein + CO2 | cytosol | 2.3.1.86 | (fabF and acpP) or (fabB and acpP) | -
3-oxoacyl-[acyl-carrier-protein] reductase (n-C16:0) | 3-Oxohexadecanoyl-[acyl-carrier protein] + H+ + NADPH <-> R-3-hydroxypalmitoyl-[acyl-carrier protein] + NADP+ | cytosol | 2.3.1.86, 2.3.1.-, 2.3.1.85, 1.1.1.100 | fabG | -
3-hydroxyacyl-[acyl-carrier-protein] dehydratase (n-C16:0) | R-3-hydroxypalmitoyl-[acyl-carrier protein] -> H2O + Trans-Hexadec-2-enoyl-[acyl-carrier protein] | cytosol | 2.3.1.85, 2.3.1.86, 4.2.1.61, 4.2.1.59, 2.3.1.- | fabZ or fabA | -
Enoyl-[acyl-carrier-protein] reductase (NADH) (n-C16:0) | H+ + NADH + Trans-Hexadec-2-enoyl-[acyl-carrier protein] -> NAD+ + Palmitoyl-ACP (n-C16:0ACP) | cytosol | 1.3.1.9 | fabI | -
3-oxoacyl-[acyl-carrier-protein] synthase (n-C18:0) | H+ + Malonyl-[acyl-carrier protein] + Palmitoyl-ACP (n-C16:0ACP) -> 3-Oxooctadecanoyl-[acyl-carrier protein] + Acyl carrier protein + CO2 | cytosol | 2.3.1.41 | (fabF and acpP) or (fabB and acpP) | -
3-oxoacyl-[acyl-carrier-protein] reductase (n-C18:0) | 3-Oxooctadecanoyl-[acyl-carrier protein] + H+ + NADPH <-> (R)-3-Hydroxyoctadecanoyl-[acyl-carrier protein] + NADP+ | cytosol | 1.1.1.100 | fabG | -
3-hydroxyacyl-[acyl-carrier-protein] dehydratase (n-C18:0) | (R)-3-Hydroxyoctadecanoyl-[acyl-carrier protein] -> H2O + Trans-octadec-2-enoyl-[acyl-carrier protein] | cytosol | 4.2.1.61, 4.2.1.-, 2.3.1.- | fabZ or fabA | -
Enoyl-[acyl-carrier-protein] reductase (NADH) (n-C18:0) | H+ + NADH + Trans-octadec-2-enoyl-[acyl-carrier protein] -> NAD+ + Octadecanoyl-ACP (n-C18:0ACP) | cytosol | 1.3.1.9 | fabI | -